Vitamin B12 metabolism in Alistipes shahii WAL 8301
Subsystem of AGORA2 Alistipes shahii WAL 8301, a genome-scale metabolic model of Alistipes shahii WAL 8301, version 2.01. It holds 7 reactions and 5 genes.

reaction | equation | compartment | EC | gene rule | PMID
CBIAT: Cobinamide adenyltransferase | ATP + Cobinamide + H+ <=> Adenosyl cobinamide + triphosphate(5-) | cytosol | 2.5.1.17 | g.3099.peg.1373 | -
ADOCBIK: Adenosyl cobinamide kinase | Adenosyl cobinamide + ATP => Adenosyl cobinamide phosphate + ADP + H+ | cytosol | 2.7.1.156 | - | -
ACBIPGT: Adenosyl cobinamide phosphate guanyltransferase | Adenosyl cobinamide phosphate + GTP + H+ => Adenosine-GDP-cobinamide + Diphosphate | cytosol | 2.7.1.156 | - | -
ADOCBLS: Adenosylcobalamin 5-phosphate synthase | Adenosine-GDP-cobinamide + N1-(alpha-D-ribosyl)-5,6-dimethylbenzimidazole => Adenosylcobalamin + GMP + H+ | cytosol | 3.1.3.73 | - | -
CYRDAR: cob(II)yrinic acid a,c-diamide reductase | 2 Cob(II)yrinate a,c diamide + NADH => 2 Cob(I)yrinate a,c diamide + H+ + NAD+ | cytosol | 1.16.8.1 | 717959.3.peg.1342 or 717959.3.peg.2196 | -
CYRDAAT: cob(I)yrinic acid a,c-diamide adenosyltransferase | ATP + Cob(I)yrinate a,c diamide + H+ => Adenosyl cobyrinate diamide + triphosphate(5-) | cytosol | 2.5.1.17 | 717959.3.1342_31.peg or 717959.3.2196_31.peg | -
RZ5PP: alpha-ribazole 5-phosphate phosphatase | N1-(5-Phospho-alpha-D-ribosyl)-5,6-dimethylbenzimidazole + H2O => phosphate + N1-(alpha-D-ribosyl)-5,6-dimethylbenzimidazole | cytosol | 3.1.3.- | - | -

Genes: g.3099.peg.1373, 717959.3.1342_31.peg, 717959.3.2196_31.peg, 717959.3.peg.1342, 717959.3.peg.2196